One subsystem of KB1 (AGStecher/OMM12-Resource), a genome-scale metabolic model of Enterococcus faecalis: 5 reactions and 2 genes.

reaction | equation | compartment | EC | gene rule | PMID
D-Glutamine amidohydrolase | H2O + D-Glutamine → NH3 + D-Glutamate | cytosol | 3.5.1.38, 3.5.1.2 | QQR12388_1 | -
glutamine synthetase, putative | ATP + NH3 + Undecaprenyl-diphospho-N-acetylmuramoyl-(N-acetylglucosamine)-L-alanyl-D-glutamyl-L-lysyl-D-alanyl-D-alanine → Phosphate + H+ + ADP + Undecaprenyl-diphospho-N-acetylmuramoyl-(N-acetylglucosamine)-L-alanyl-D-glutaminyl-L-lysyl-D-alanyl-D-alanine | cytosol | 6.3.1.2 | QQR12547_1 | -
glutamine synthetase, putative | ATP + NH3 + Undecaprenyl-diphospho-N-acetylmuramoyl--N-acetylglucosamine-L-ala-D-glu-meso-2-6-diaminopimeloyl-D-ala-D-ala → Phosphate + H+ + ADP + Undecaprenyl-diphospho-N-acetylmuramoyl-(N-acetylglucosamine)-L-alanyl-D-glutaminyl-meso-2,6-diaminopimeloyl-D-alanyl-D-alanine | cytosol | 6.3.1.2 | QQR12547_1 | -
L-Glutamate:ammonia ligase (ADP-forming) | ATP + L-Glutamate + NH3 → Phosphate + H+ + ADP + L-Glutamine | cytosol | 6.3.1.2 | QQR12547_1 | -
L-Glutamine amidohydrolase | H2O + L-Glutamine → L-Glutamate + NH3 | cytosol | 3.5.1.38, 3.5.1.2 | QQR12388_1 | -

Subsystem: ammonia assimilation cycle III